# De Novo Triacylglycerol Biosynthesis TG(14:1(9Z)/18:1(11Z)/22:4(7Z,10Z,13Z,16Z)) (SMP0073234, PW074250)

Organism: Bos taurus
Category: Metabolic

## Steps
1. NADH + Dihydroxyacetone phosphate + Hydrogen Ion => NAD + Glycerol 3-phosphate; catalysed by Glycerol-3-phosphate dehydrogenase [NAD(+)], cytoplasmic (GPD1)
2. Myristoleoyl-CoA + Glycerol 3-phosphate => Coenzyme A + LPA(14:1(9Z)/0:0); catalysed by Dihydroxyacetone phosphate acyltransferase (GNPAT)
3. Transport: LPA(14:1(9Z)/0:0) [Mitochondrial Outer Membrane] => LPA(14:1(9Z)/0:0) [Endoplasmic Reticulum Membrane]
4. LPA(14:1(9Z)/0:0) + cis-Vaccenoyl-CoA => Coenzyme A + PA(14:1(9Z)/18:1(11Z)); catalysed by 1-acyl-sn-glycerol-3-phosphate acyltransferase alpha (AGPAT1)
5. Water + PA(14:1(9Z)/18:1(11Z)) => DG(14:1(9Z)/18:1(11Z)/0:0) + Phosphate; catalysed by Lipin 1 (LPIN1)
6. DG(14:1(9Z)/18:1(11Z)/0:0) + Adrenoyl-CoA => Coenzyme A + TG(14:1(9Z)/18:1(11Z)/22:4(7Z,10Z,13Z,16Z)); catalysed by Diacylglycerol O-acyltransferase 1 (DGAT1)

## Linked pathways
Glycolysis via Dihydroxyacetone phosphate

## Proteins
Glycerol-3-phosphate dehydrogenase [NAD(+)], cytoplasmic (GPD1, Q5EA88); Dihydroxyacetone phosphate acyltransferase (GNPAT, A4IF87); Lipin 1 (LPIN1, E1BPE8); Diacylglycerol O-acyltransferase 1 (DGAT1, Q8MK44); 1-acyl-sn-glycerol-3-phosphate acyltransferase alpha (AGPAT1, Q95JH2)

## Metabolites
Adrenoyl-CoA; Coenzyme A; DG(14:1(9Z)/18:1(11Z)/0:0); Dihydroxyacetone phosphate; Glycerol 3-phosphate; Hydrogen Ion; LPA(14:1(9Z)/0:0); Myristoleoyl-CoA; NAD; NADH; PA(14:1(9Z)/18:1(11Z)); Phosphate; TG(14:1(9Z)/18:1(11Z)/22:4(7Z,10Z,13Z,16Z)); Water; cis-Vaccenoyl-CoA

## Description
A triglyceride (TG, triacylglycerol, TAG, or triacylglyceride) is an ester derived from glycerol and three fatty acids. Triglycerides are the main constituents of body fat in humans and other animals, as well as vegetable fat. They are also present in the blood to enable the bidirectional transference of adipose fat and blood glucose from the liver, and are a major component of human skin oils (Wikipedia). De novo biosynthesis of triglycerides is also known as the phosphatidic acid pathway, and it is mainly associated with the liver and adipose tissue. All membrane-localized enzymes are coloured dark green in the image. First, dihydroxyacetone phosphate (or glycerone phosphate) from glycolysis is used by the cytosolic enzyme glycerol-3-phosphate dehydrogenase [NAD(+)] to synthesize sn-glycerol 3-phosphate. Second, the mitochondrial outer membrane enzyme glycerol-3-phosphate acyltransferase esterifies an acyl-group to the sn-1 position of sn-glycerol 3-phosphate to form 1-acyl-sn-glycerol 3-phosphate (lysophosphatidic acid or LPA). The next three steps are localized to the endoplasmic reticulum membrane. The enzyme 1-acyl-sn-glycerol-3-phosphate acyltransferase converts LPA into phosphatidic acid (1,2-diacyl-sn-glycerol 3-phosphate) by esterifying an acyl-group to the sn-2 position of the glycerol backbone. Next, magnesium-dependent phosphatidate phosphatase catalyzes the conversion of phosphatidic acid into diacylglycerol. Last, the enzyme diacylglycerol O-acyltransferase synthesizes triacylglycerol from diacylglycerol and a fatty acyl-CoA.